CoA synthesis in Streptococcus agalactiae A909
Subsystem of AGORA2 Streptococcus agalactiae A909, a genome-scale metabolic model of Streptococcus agalactiae A909, version 2.01. It holds 10 reactions and 10 genes.

1. 2 dehydropantoate formaldehyde lyase 3 methyl 2 oxobutanoate forming
   2-Dehydropantoate <-> 3-methyl-2-oxobutanoate + formaldehyde  (cytosol)
   Genes: g.352.peg.1157

2. acyl-carrier protein synthase, EC 2.7.8.7
   apoprotein + CoA -> acyl carrier protein + H+ + adenosine 3,5-bismonophosphate(4-)  (cytosol)
   Genes: g.352.peg.530 or g.352.peg.441

3. 2-dehydropantoate 2-reductase, EC 1.1.1.169
   2-Dehydropantoate + H+ + NADPH -> NADP+ + (R)-Pantoate  (cytosol)
   Genes: 205921.4.1333.peg

4. Pantothenate Kinase, EC 2.7.1.33
   ATP + (R)-Pantothenate -> D-4-Phosphopantothenate + ADP + H+  (cytosol)
   Genes: 205921.4.988_7.peg

5. Phosphopantothenate-Cysteine Ligase, EC 6.3.2.-, 6.3.2.5
   D-4-Phosphopantothenate + ATP + L-cysteine -> N-((R)-4-Phosphopantothenoyl)-L-cysteine + AMP + H+ + Diphosphate  (cytosol)
   Genes: 205921.3.peg.1058

6. Phosphopantothenoylcysteine Decarboxylase, EC 4.1.1.36
   N-((R)-4-Phosphopantothenoyl)-L-cysteine + H+ -> CO2 + Pantetheine 4-phosphate  (cytosol)
   Genes: 205921.4.1096.peg

7. Phosphopantetheine Adenylyltransferase (Ec 2.7.7.3)
   ATP + H+ + Pantetheine 4-phosphate -> Dephospho-CoA + Diphosphate  (cytosol)
   Genes: 205921.4.479_15.peg

8. Dephospho Coenzyme A Kinase, EC 2.7.1.24
   ATP + Dephospho-CoA -> ADP + CoA + H+  (cytosol)
   Genes: 205921.4.1470_12.peg

9. ATP:Pantothenate 4-Phosphotransferase, EC 2.7.1.33
   ATP + pantetheine <-> ADP + H+ + Pantetheine 4-phosphate  (cytosol)
   Genes: 205921.4.988_7.peg

10. (R)-4-Phosphopantothenate:L-Cysteine Ligase Ec:6.3.2.5
   D-4-Phosphopantothenate + CTP + L-cysteine -> N-((R)-4-Phosphopantothenoyl)-L-cysteine + CMP + H+ + Diphosphate  (cytosol)
   Genes: 205921.4.1095.peg

Genes: g.352.peg.1157, g.352.peg.530, g.352.peg.441, 205921.4.1470_12.peg, 205921.4.1333.peg, 205921.4.988_7.peg, 205921.4.1096.peg, 205921.3.peg.1058, 205921.4.479_15.peg, 205921.4.1095.peg